One subsystem of Model Exported from COBRA Toolbox (egreen18/LrGG_GEM), a genome-scale metabolic model of an organism or community that the file does not name: 29 reactions and 21 genes.
The model file names no subsystems; reactions are grouped by the subsystem or pathway that their identifiers have in BiGG, VMH, KEGG or MetaCyc, so a group may be only a fragment of its pathway.

1. Chloride transport out via proton antiport (2:1) (periplasm)
   H+ [cytosol] + 2 Chloride [periplasm] => H+ [periplasm] + 2 Chloride [cytosol]
   Genes: COBRAProtein165

2. Cuprous Oxidase (Cu+1), EC 1.16.3
   4 H+ + O2 + 4 Cu+ => 2 H2O + 4 Cu2+  (periplasm)
   Genes: COBRAProtein181

3. Copper transport in via permease (no H+)
   Cu2+ [periplasm] => Cu2+ [cytosol]

4. Copper (Cu+2) ABC transporter (periplasm), EC 3.6.3.4
   ATP [cytosol] + H2O [cytosol] + Cu2+ [cytosol] => ADP [cytosol] + Phosphate [cytosol] + H+ [cytosol] + Cu2+ [periplasm]
   Genes: COBRAProtein138

5. Iron (II) transport via ABC system (periplasm)
   ATP [cytosol] + H2O [cytosol] + Fe2+ [periplasm] => ADP [cytosol] + Phosphate [cytosol] + H+ [cytosol] + Fe2+ [cytosol]
   Genes: COBRAProtein254 or COBRAProtein249 or COBRAProtein250 or COBRAProtein255

6. Ferroxidase, EC 1.16.3.1
   4 H+ + O2 + 4 Fe2+ => 2 H2O + 4 Fe3+  (periplasm)
   Genes: COBRAProtein181

7. Iron (III) transport via ABC system (periplasm to cytoplasm), EC 3.6.3.30
   ATP [cytosol] + H2O [cytosol] + Fe3+ [periplasm] => ADP [cytosol] + Phosphate [cytosol] + H+ [cytosol] + Fe3+ [cytosol]
   Genes: COBRAProtein258

8. Potassium transport in via proton symport (periplasm)
   H+ [periplasm] + Potassium [periplasm] => H+ [cytosol] + Potassium [cytosol]
   Genes: COBRAProtein415

9. Magnesium (Mg+2) ABC transporter (ubtake, periplasm), EC 3.6.3.2
   ATP [cytosol] + H2O [cytosol] + Magnesium [periplasm] => ADP [cytosol] + Phosphate [cytosol] + H+ [cytosol] + Magnesium [cytosol]
   Genes: COBRAProtein133 or COBRAProtein454 or COBRAProtein455

10. Nitrious oxide transport (diffusion)
   Nitrous oxide [periplasm] <=> Nitrous oxide [cytosol]
   Genes: none (spontaneous)

11. Sodium proton antiporter (H:NA is 1.5) (periplasm)
   3 H+ [periplasm] + 2 Sodium [cytosol] => 3 H+ [cytosol] + 2 Sodium [periplasm]

12. Ammonia reversible transport (periplasm)
   Ammonium [periplasm] <=> Ammonium [cytosol]
   Genes: COBRAProtein489 (can also be spontaneous)

13. O2 transport via diffusion (periplasm)
   O2 [periplasm] <=> O2 [cytosol]
   Genes: none (spontaneous)

14. Phosphate transport via ABC system (uptake, periplasm), EC 3.6.3.27
   ATP [cytosol] + H2O [cytosol] + Phosphate [periplasm] => ADP [cytosol] + 2 Phosphate [cytosol] + H+ [cytosol]
   Genes: COBRAProtein543

15. Thiosulfate transport via ABC system (periplasm), EC 3.6.3.25
   ATP [cytosol] + H2O [cytosol] + Thiosulfate [periplasm] => ADP [cytosol] + Phosphate [cytosol] + H+ [cytosol] + Thiosulfate [cytosol]
   Genes: COBRAProtein177

16. Cadmium (Cd+2) ABC transporter (periplasm), EC 3.6.3.46
   ATP [cytosol] + H2O [cytosol] + Cadmium [cytosol] => ADP [cytosol] + Phosphate [cytosol] + H+ [cytosol] + Cadmium [periplasm]
   Genes: COBRAProtein138

17. Cadmium (+2) transport in via permease (no H+)
   Cadmium [periplasm] => Cadmium [cytosol]

18. Cadmium (Cd+2) transport out via proton antiport (periplasm)
   H+ [periplasm] + Cadmium [cytosol] => H+ [cytosol] + Cadmium [periplasm]
   Genes: COBRAProtein140

19. Cobalt (Co+2) ABC transporter (periplasm)
   ATP [cytosol] + H2O [cytosol] + Co2+ [cytosol] => ADP [cytosol] + Phosphate [cytosol] + H+ [cytosol] + Co2+ [periplasm]
   Genes: COBRAProtein138 or COBRAProtein173

20. Cobalt II transport via ABC system periplasm I
   ATP [cytosol] + H2O [cytosol] + Co2+ [periplasm] => ADP [cytosol] + Phosphate [cytosol] + H+ [cytosol] + Co2+ [cytosol]
   Genes: COBRAProtein169

21. Cobalt (Co+2) transport out via proton antiport (periplasm)
   H+ [periplasm] + Co2+ [cytosol] => H+ [cytosol] + Co2+ [periplasm]
   Genes: COBRAProtein140

22. Manganese (Mn+2) transport out via proton antiport (periplasm)
   H+ [periplasm] + Mn2+ [cytosol] => H+ [cytosol] + Mn2+ [periplasm]
   Genes: COBRAProtein140

23. Manganese Mn2 transport via ABC system periplasm, EC 3.6.3.35
   ATP [cytosol] + H2O [cytosol] + Mn2+ [periplasm] => ADP [cytosol] + Phosphate [cytosol] + H+ [cytosol] + Mn2+ [cytosol]
   Genes: COBRAProtein257 or COBRAProtein120

24. Nickle (Ni+2) ABC transporter (periplasm), EC 3.6.3.24
   ATP [cytosol] + H2O [cytosol] + Nickel [cytosol] => ADP [cytosol] + Phosphate [cytosol] + H+ [cytosol] + Nickel [periplasm]
   Genes: COBRAProtein138

25. Nickel transport via ABC system (uptake, periplasm), EC 3.6.3.24
   ATP [cytosol] + H2O [cytosol] + Nickel [periplasm] => ADP [cytosol] + Phosphate [cytosol] + H+ [cytosol] + Nickel [cytosol]
   Genes: COBRAProtein169 or COBRAProtein455

26. Nickle (Ni+2) transport out via proton antiport (periplasm)
   H+ [periplasm] + Nickel [cytosol] => H+ [cytosol] + Nickel [periplasm]
   Genes: COBRAProtein140

27. Zinc (Zn+2) ABC transporter, efflux (periplasm), EC 3.6.3.5
   ATP [cytosol] + H2O [cytosol] + Zinc [cytosol] => ADP [cytosol] + Phosphate [cytosol] + H+ [cytosol] + Zinc [periplasm]
   Genes: COBRAProtein138 or COBRAProtein173

28. Zinc (Zn+2) transport via ABC system (periplasm), EC 3.6.3.5
   ATP [cytosol] + H2O [cytosol] + Zinc [periplasm] => ADP [cytosol] + Phosphate [cytosol] + H+ [cytosol] + Zinc [cytosol]
   Genes: COBRAProtein678

29. Zinc (Zn+2) transport out via proton antiport (periplasm)
   H+ [periplasm] + Zinc [cytosol] => H+ [cytosol] + Zinc [periplasm]
   Genes: COBRAProtein140

Genes: COBRAProtein138, COBRAProtein140, COBRAProtein165, COBRAProtein173, COBRAProtein169, COBRAProtein181, COBRAProtein254, COBRAProtein249, COBRAProtein250, COBRAProtein255, COBRAProtein258, COBRAProtein415, COBRAProtein133, COBRAProtein454, COBRAProtein455, COBRAProtein257, COBRAProtein120, COBRAProtein489, COBRAProtein543, COBRAProtein177, COBRAProtein678

Subsystem: Inorganic Ion Transport and Metabolism